Microbial metabolism in diverse environments - Tatumella ptyseos (part 1 of 2)
KEGG pathway tpty01120
Organism: Tatumella ptyseos (Prokaryotes > Bacteria > Enterobacteria > Tatumella)
The steps and any description are KEGG's general ones. This genome's genes are matched to them by orthology.
Class: Pathway map

## Pentose phosphate pathway (Pentose phosphate cycle) (module M00004, complete in this genome)
(1) beta-D-Glucose 6-phosphate <=> D-Glucono-1,5-lactone 6-phosphate. beta-D-Glucose 6-phosphate + NADP+ <=> D-Glucono-1,5-lactone 6-phosphate + NADPH + H+ (R02736, EC 1.1.1.363, 1.1.1.49). Catalysed by glucose-6-phosphate 1-dehydrogenase: zwf (NCTC11468_02113). Alternatively: beta-D-Glucose 6-phosphate + NAD+ <=> D-Glucono-1,5-lactone 6-phosphate + NADH + H+ (R10907, EC 1.1.1.363). Catalysed by glucose-6-phosphate 1-dehydrogenase: zwf.
(2) D-Glucono-1,5-lactone 6-phosphate <=> 6-Phospho-D-gluconate. D-Glucono-1,5-lactone 6-phosphate + H2O <=> 6-Phospho-D-gluconate (R02035, EC 3.1.1.31). Catalysed by 6-phosphogluconolactonase: NCTC11468_00562.
(3) 6-Phospho-D-gluconate <=> D-Ribulose 5-phosphate. 6-Phospho-D-gluconate + NADP+ <=> D-Ribulose 5-phosphate + CO2 + NADPH + H+ (R01528, EC 1.1.1.44). Catalysed by 6-phosphogluconate dehydrogenase: gnd (NCTC11468_02384). Alternatively: 6-Phospho-D-gluconate + NAD+ <=> D-Ribulose 5-phosphate + CO2 + NADH + H+ (R10221, EC 1.1.1.343). Catalysed by 6-phosphogluconate dehydrogenase: gnd.
(4) D-Ribulose 5-phosphate <=> D-Xylulose 5-phosphate (R01529, EC 5.1.3.1). Catalysed by ribulose-phosphate 3-epimerase: rpe_1 (NCTC11468_00088).
(5) From the product of step 3: D-Ribulose 5-phosphate <=> D-Ribose 5-phosphate. D-Ribose 5-phosphate <=> D-Ribulose 5-phosphate (R01056, EC 5.3.1.6). Catalysed by ribose 5-phosphate isomerase A: rpiA_1 (NCTC11468_00748).
(6) D-Ribose 5-phosphate + D-Xylulose 5-phosphate <=> Sedoheptulose 7-phosphate + D-Glyceraldehyde 3-phosphate. Sedoheptulose 7-phosphate + D-Glyceraldehyde 3-phosphate <=> D-Ribose 5-phosphate + D-Xylulose 5-phosphate (R01641, EC 2.2.1.1). Catalysed by transketolase: tktA_1 (NCTC11468_00738), tktA_2 (NCTC11468_02714).
(7) Sedoheptulose 7-phosphate + D-Glyceraldehyde 3-phosphate <=> D-Erythrose 4-phosphate + D-Fructose 6-phosphate (R08575, EC 2.2.1.2). Catalysed by transaldolase: talA (NCTC11468_02713), talB (NCTC11468_03150).
(8) D-Erythrose 4-phosphate + D-Xylulose 5-phosphate <=> D-Fructose 6-phosphate + D-Glyceraldehyde 3-phosphate. D-Fructose 6-phosphate + D-Glyceraldehyde 3-phosphate <=> D-Erythrose 4-phosphate + D-Xylulose 5-phosphate (R01067, EC 2.2.1.1). Catalysed by transketolase: tktA_1, tktA_2.
(9) D-Fructose 6-phosphate <=> alpha-D-Glucose 6-phosphate. alpha-D-Glucose 6-phosphate <=> D-Fructose 6-phosphate (R13199, EC 5.3.1.9). Catalysed by glucose-6-phosphate isomerase: pgi (NCTC11468_03422).
(10) alpha-D-Glucose 6-phosphate <=> beta-D-Glucose 6-phosphate (R02739, EC 5.1.3.15, 5.3.1.9). Catalysed by glucose-6-phosphate 1-epimerase: yeaD (NCTC11468_02057); glucose-6-phosphate isomerase: pgi.

## Dissimilatory nitrate reduction, nitrate => ammonia (module M00530, complete in this genome)
(1) Nitrate <=> Nitrite. Nitrite + Acceptor + H2O <=> Nitrate + Reduced acceptor (R00798, EC 1.7.99.-). Catalysed by nitrate reductase / nitrite oxidoreductase, alpha subunit: narZ (NCTC11468_00698); nitrate reductase / nitrite oxidoreductase, beta subunit: narY (NCTC11468_00696); nitrate reductase gamma subunit: narI_2 (NCTC11468_00694). Alternatively: Nitrate + Hydroquinone <=> Nitrite + Quinone + H2O (R09497, EC 1.7.5.1). Catalysed by nitrate reductase / nitrite oxidoreductase, alpha subunit: narZ; nitrate reductase / nitrite oxidoreductase, beta subunit: narY; nitrate reductase gamma subunit: narI_2.
(2) Nitrite <=> Ammonia. Ammonia + 3 NAD+ + 2 H2O <=> Nitrite + 3 NADH + 3 H+ (R00787, EC 1.7.1.15, 1.7.1.4). Catalysed by nitrite reductase [NAD(P)H]: nirD_2 (NCTC11468_03820); nitrite reductase (NADH) large subunit: norW (NCTC11468_00702); nitrite reductase (NADH) small subunit: nirD_1 (NCTC11468_00701).

## Phosphate acetyltransferase-acetate kinase pathway, acetyl-CoA => acetate (module M00579, complete in this genome)
(1) Acetyl-CoA <=> Acetyl phosphate. Acetyl-CoA + Orthophosphate <=> CoA + Acetyl phosphate (R00230, EC 2.3.1.8). Catalysed by phosphate acetyltransferase: pta (NCTC11468_02515).
(2) Acetyl phosphate <=> Acetate. ATP + Acetate <=> ADP + Acetyl phosphate (R00315, EC 2.7.2.1). Catalysed by acetate kinase: ackA_1 (NCTC11468_02513), ackA_2 (NCTC11468_02514).

## Reductive pentose phosphate cycle (Calvin cycle) (module M00165, partly present)
(1) CO2 + D-Ribulose 1,5-bisphosphate <=> 3-Phospho-D-glycerate. Reaction R00024. No gene is listed for this step.
(2) 3-Phospho-D-glycerate <=> 3-Phospho-D-glyceroyl phosphate. ATP + 3-Phospho-D-glycerate <=> ADP + 3-Phospho-D-glyceroyl phosphate (R01512, EC 2.7.2.3). Catalysed by phosphoglycerate kinase: pgk (NCTC11468_00740).
(3) 3-Phospho-D-glyceroyl phosphate <=> D-Glyceraldehyde 3-phosphate. D-Glyceraldehyde 3-phosphate + Orthophosphate + NAD+ <=> 3-Phospho-D-glyceroyl phosphate + NADH + H+ (R01061, EC 1.2.1.12). Catalysed by glyceraldehyde 3-phosphate dehydrogenase (phosphorylating): gapA (NCTC11468_02056).
(4) D-Glyceraldehyde 3-phosphate <=> Glycerone phosphate (R01015, EC 5.3.1.1). Catalysed by triosephosphate isomerase (TIM): tpiA (NCTC11468_03698).
(5) D-Glyceraldehyde 3-phosphate + Glycerone phosphate <=> D-Fructose 1,6-bisphosphate. D-Fructose 1,6-bisphosphate <=> Glycerone phosphate + D-Glyceraldehyde 3-phosphate (R01068, EC 4.1.2.13). Catalysed by fructose-bisphosphate aldolase, class II: fbaA (NCTC11468_00741).
(6) D-Fructose 1,6-bisphosphate <=> D-Fructose 6-phosphate. D-Fructose 1,6-bisphosphate + H2O <=> D-Fructose 6-phosphate + Orthophosphate (R00762, EC 3.1.3.11). Catalysed by fructose-1,6-bisphosphatase II: glpX (NCTC11468_03695); fructose-1,6-bisphosphatase I: fbp (NCTC11468_03246).
(7) D-Fructose 6-phosphate + D-Glyceraldehyde 3-phosphate <=> D-Erythrose 4-phosphate + D-Xylulose 5-phosphate. Reaction R01067 (tktA_1, tktA_2), as in step 8 of module M00004.
(8) D-Erythrose 4-phosphate + Glycerone phosphate <=> Sedoheptulose 1,7-bisphosphate. Sedoheptulose 1,7-bisphosphate <=> Glycerone phosphate + D-Erythrose 4-phosphate (R01829, EC 4.1.2.13). Catalysed by fructose-bisphosphate aldolase, class II: fbaA.
(9) From the product of step 7: D-Erythrose 4-phosphate + D-Fructose 6-phosphate <=> Sedoheptulose 7-phosphate + D-Glyceraldehyde 3-phosphate. Reaction R08575 (talA, talB), as in step 7 of module M00004.
(10) From the product of step 8: Sedoheptulose 1,7-bisphosphate <=> Sedoheptulose 7-phosphate. Reaction R01845. No gene is listed for this step.
(11) Sedoheptulose 7-phosphate + D-Glyceraldehyde 3-phosphate <=> D-Ribose 5-phosphate + D-Xylulose 5-phosphate. Reaction R01641 (tktA_1, tktA_2), as in step 6 of module M00004.
(12) D-Ribose 5-phosphate <=> D-Ribulose 5-phosphate. Reaction R01056 (rpiA_1), as in step 5 of module M00004.
(13) From the product of step 11: D-Xylulose 5-phosphate <=> D-Ribulose 5-phosphate. Reaction R01529 (rpe_1), as in step 4 of module M00004.
(14) D-Ribulose 5-phosphate <=> D-Ribulose 1,5-bisphosphate. ATP + D-Ribulose 5-phosphate <=> ADP + D-Ribulose 1,5-bisphosphate (R01523, EC 2.7.1.19). Catalysed by phosphoribulokinase: cfxP (NCTC11468_00103).

## Reductive citrate cycle (Arnon-Buchanan cycle) (module M00173, partly present)
(1) Acetyl-CoA <=> Pyruvate. 2 Reduced ferredoxin + Acetyl-CoA + CO2 + 2 H+ <=> 2 Oxidized ferredoxin + Pyruvate + CoA (R01196, EC 1.2.7.1). Catalysed by pyruvate-ferredoxin/flavodoxin oxidoreductase: porA (NCTC11468_02467). Alternatively: Pyruvate + CoA + Oxidized flavodoxin <=> Acetyl-CoA + CO2 + Reduced flavodoxin (R10866, EC 1.2.8.1). Catalysed by pyruvate-ferredoxin/flavodoxin oxidoreductase: porA.
(2) Pyruvate <=> Phosphoenolpyruvate. Reaction R00199 or R00206. No gene is listed for this step.
(3) Phosphoenolpyruvate <=> Oxaloacetate. Orthophosphate + Oxaloacetate <=> H2O + Phosphoenolpyruvate + CO2 (R00345, EC 4.1.1.31). Catalysed by phosphoenolpyruvate carboxylase: ppc_1 (NCTC11468_03676).
(4) Oxaloacetate <=> (S)-Malate. Reaction R00342. No gene is listed for this step.
(5) (S)-Malate <=> Fumarate. (S)-Malate <=> Fumarate + H2O (R01082, EC 4.2.1.2). Catalysed by fumarate hydratase, class I: fumA (NCTC11468_00475); fumarate hydratase, class II: fumC (NCTC11468_01797).
(6) Fumarate <=> Succinate. Quinone + Succinate <=> Hydroquinone + Fumarate (R02164, EC 1.3.5.1). Catalysed by succinate dehydrogenase flavoprotein subunit: sdhA (NCTC11468_01211); succinate dehydrogenase iron-sulfur subunit: sdhB (NCTC11468_01212); succinate dehydrogenase cytochrome b subunit: sdhC (NCTC11468_01209); succinate dehydrogenase membrane anchor subunit: sdhD (NCTC11468_01210). Alternatively: Succinate + NAD+ <=> Fumarate + NADH + H+ (R00402, EC 1.3.1.6). Catalysed by fumarate reductase (NADH): ifcA (NCTC11468_00478).
(7) Succinate <=> Succinyl-CoA. ATP + Succinate + CoA <=> ADP + Orthophosphate + Succinyl-CoA (R00405, EC 6.2.1.5). Catalysed by succinyl-CoA synthetase alpha subunit: sucD (NCTC11468_01217); succinyl-CoA synthetase beta subunit: sucC_1 (NCTC11468_01215).
(8) Succinyl-CoA <=> 2-Oxoglutarate. Reaction R01197. No gene is listed for this step.
(9) 2-Oxoglutarate <=> Isocitrate. Isocitrate + NADP+ <=> 2-Oxoglutarate + CO2 + NADPH + H+ (R00267, EC 1.1.1.42). Catalysed by isocitrate dehydrogenase: icd_1 (NCTC11468_01543).
(10) Isocitrate <=> cis-Aconitate. Isocitrate <=> cis-Aconitate + H2O (R01900, EC 4.2.1.3). Catalysed by aconitate hydratase 2 / 2-methylisocitrate dehydratase: acnB (NCTC11468_03060).
(11) cis-Aconitate <=> Citrate. Citrate <=> cis-Aconitate + H2O (R01325, EC 4.2.1.3). Catalysed by aconitate hydratase 2 / 2-methylisocitrate dehydratase: acnB.
(12) Citrate <=> (3S)-Citryl-CoA. Reaction R01322. No gene is listed for this step.
(13) (3S)-Citryl-CoA <=> Oxaloacetate + Acetyl-CoA. Reaction R00354. No gene is listed for this step.

## Nicotinate degradation, nicotinate => fumarate (module M00622, partly present)
(1) Nicotinate <=> 6-Hydroxynicotinate. Nicotinate + H2O + 2 Ferricytochrome <=> 6-Hydroxynicotinate + 2 Ferrocytochrome + 2 H+ (R09473, EC 1.17.2.1). Catalysed by nicotinate dehydrogenase subunit A: iorA (NCTC11468_02204); nicotinate dehydrogenase subunit B: NCTC11468_02205.
(2) 6-Hydroxynicotinate <=> 2,5-Dihydroxypyridine. 6-Hydroxynicotinate + NADH + Oxygen + H+ <=> 2,5-Dihydroxypyridine + NAD+ + CO2 + H2O (R08764, EC 1.14.13.114). Catalysed by 6-hydroxynicotinate 3-monooxygenase: NCTC11468_02201.
(3) 2,5-Dihydroxypyridine <=> N-Formylmaleamic acid. 2,5-Dihydroxypyridine + Oxygen <=> N-Formylmaleamic acid (R09125, EC 1.13.11.9). Catalysed by 2,5-dihydroxypyridine 5,6-dioxygenase: NCTC11468_02202.
(4) N-Formylmaleamic acid <=> Maleamate. N-Formylmaleamic acid + H2O <=> Maleamate + Formate (R09126, EC 3.5.1.106). Catalysed by N-formylmaleamate deformylase: fac-dex (NCTC11468_02200).
(5) Maleamate <=> Maleic acid. Reaction R03540. No gene is listed for this step.
(6) Maleic acid <=> Fumarate (R01087, EC 5.2.1.1). Catalysed by maleate isomerase: NCTC11468_02199.

## Assimilatory sulfate reduction, sulfate => H2S (module M00176, partly present)
(1) Sulfate <=> Adenylyl sulfate. ATP + Sulfate <=> Diphosphate + Adenylyl sulfate (R00529, EC 2.7.7.4). Catalysed by sulfate adenylyltransferase subunit 1: cysN (NCTC11468_00916); sulfate adenylyltransferase subunit 2: cysD (NCTC11468_00915).
(2) Adenylyl sulfate <=> 3'-Phosphoadenylyl sulfate. ATP + Adenylyl sulfate <=> ADP + 3'-Phosphoadenylyl sulfate (R00509, EC 2.7.1.25). Catalysed by adenylylsulfate kinase: cysC (NCTC11468_00917).
(3) 3'-Phosphoadenylyl sulfate <=> Sulfite. Thioredoxin + 3'-Phosphoadenylyl sulfate <=> Thioredoxin disulfide + Sulfite + Adenosine 3',5'-bisphosphate (R02021, EC 1.8.4.8). Catalysed by phosphoadenosine phosphosulfate reductase: cysH (NCTC11468_00913).
(4) Sulfite <=> Hydrogen sulfide. Hydrogen sulfide + 3 NADP+ + 3 H2O <=> Sulfite + 3 NADPH + 3 H+ (R00858, EC 1.8.1.2). Catalysed by sulfite reductase (NADPH) flavoprotein alpha-component: cysJ_1 (NCTC11468_00908), narB (NCTC11468_03822), cysJ_5 (NCTC11468_03825).

## Ectoine biosynthesis, aspartate => ectoine (module M00033, partly present)
(1) L-Aspartate <=> 4-Phospho-L-aspartate. ATP + L-Aspartate <=> ADP + 4-Phospho-L-aspartate (R00480, EC 2.7.2.4). Catalysed by aspartate kinase: lysC (NCTC11468_03425); bifunctional aspartokinase / homoserine dehydrogenase 1: thrA (NCTC11468_03156); bifunctional aspartokinase / homoserine dehydrogenase 2: metL (NCTC11468_03680).
(2) 4-Phospho-L-aspartate <=> L-Aspartate 4-semialdehyde. L-Aspartate 4-semialdehyde + Orthophosphate + NADP+ <=> 4-Phospho-L-aspartate + NADPH + H+ (R02291, EC 1.2.1.11). Catalysed by aspartate-semialdehyde dehydrogenase: asd (NCTC11468_00057).
(3) L-Aspartate 4-semialdehyde <=> L-2,4-Diaminobutanoate. L-Glutamate + L-Aspartate 4-semialdehyde <=> 2-Oxoglutarate + L-2,4-Diaminobutanoate (R06977, EC 2.6.1.76). Catalysed by diaminobutyrate-2-oxoglutarate transaminase: dat (NCTC11468_01909).
(4) L-2,4-Diaminobutanoate <=> N(gamma)-Acetyldiaminobutyrate. Reaction R06978. No gene is listed for this step.
(5) N(gamma)-Acetyldiaminobutyrate <=> Ectoine. Reaction R06979. No gene is listed for this step.

## Further reactions
* Acetyl-CoA <=> Malonyl-CoA. ATP + Acetyl-CoA + HCO3- <=> ADP + Orthophosphate + Malonyl-CoA (R00742, EC 6.4.1.2). Catalysed by acetyl-CoA carboxylase, biotin carboxylase subunit: accC (NCTC11468_00237); acetyl-CoA carboxylase carboxyl transferase subunit alpha: accA (NCTC11468_03011); acetyl-CoA carboxylase carboxyl transferase subunit beta: accD (NCTC11468_02527); acetyl-CoA carboxylase biotin carboxyl carrier protein: accB (NCTC11468_00238).
* Propenoyl-CoA <=> Propanoyl-CoA. Propanoyl-CoA + NADP+ <=> Propenoyl-CoA + NADPH + H+ (R00919, EC 1.3.1.-). Catalysed by acrylyl-CoA reductase (NADPH): yhdH (NCTC11468_00712).
* Acetoacetyl-CoA <=> Acetyl-CoA. 2 Acetyl-CoA <=> CoA + Acetoacetyl-CoA (R00238, EC 2.3.1.9). Catalysed by acetyl-CoA C-acetyltransferase: phbA (NCTC11468_01908).
* 2-Hydroxymuconate <=> gamma-Oxalocrotonate (R03966, EC 5.3.2.6). Catalysed by 4-oxalocrotonate tautomerase: pptA (NCTC11468_00024).
* Acetaldehyde <=> Acetyl-CoA. Acetaldehyde + CoA + NAD+ <=> Acetyl-CoA + NADH + H+ (R00228, EC 1.2.1.10). Catalysed by acetaldehyde dehydrogenase / alcohol dehydrogenase: adhE (NCTC11468_02038).
* 2-Hydroxy-5-methyl-cis,cis-muconate <=> 2-Oxo-5-methyl-cis-muconate (R05389, EC 5.3.2.6). Catalysed by 4-oxalocrotonate tautomerase: pptA.
* Oxaloacetate + Acetyl-CoA <=> Citrate. Citrate + CoA <=> Acetyl-CoA + H2O + Oxaloacetate (R00351, EC 2.3.3.1). Catalysed by citrate synthase: gltA_2 (NCTC11468_01207).
* Isocitrate <=> Oxalosuccinate. Isocitrate + NADP+ <=> Oxalosuccinate + NADPH + H+ (R01899, EC 1.1.1.42). Catalysed by isocitrate dehydrogenase: icd_1.
* Oxalosuccinate <=> 2-Oxoglutarate. Oxalosuccinate <=> 2-Oxoglutarate + CO2 (R00268, EC 1.1.1.42). Catalysed by isocitrate dehydrogenase: icd_1.
* 2-Oxoglutarate <=> L-Glutamate. L-Glutamate + NADP+ + H2O <=> 2-Oxoglutarate + Ammonia + NADPH + H+ (R00248, EC 1.4.1.13). Catalysed by glutamate synthase (NADPH) large chain: gltB (NCTC11468_00270); glutamate synthase (NADPH) small chain: gltD (NCTC11468_00269).
* 5-Aminopentanoate <=> 5-Oxopentanoate. 5-Aminopentanoate + 2-Oxoglutarate <=> 5-Oxopentanoate + L-Glutamate (R02274, EC 2.6.1.48). Catalysed by 4-aminobutyrate aminotransferase / (S)-3-amino-2-methylpropionate transaminase / 5-aminovalerate transaminase: gabT_2 (NCTC11468_01865).
* 5-Oxopentanoate <=> Glutarate. 5-Oxopentanoate + NAD+ + H2O <=> Glutarate + NADH + H+ (R02401, EC 1.2.1.20). Catalysed by succinate-semialdehyde dehydrogenase / glutarate-semialdehyde dehydrogenase: gabD1 (NCTC11468_02288).
* Glycine <=> L-Serine. 5,10-Methylenetetrahydrofolate + Glycine + H2O <=> Tetrahydrofolate + L-Serine (R00945, EC 2.1.2.1). Catalysed by glycine hydroxymethyltransferase: glyA_2 (NCTC11468_02814).
* Hydroxypyruvate <=> D-Glycerate. D-Glycerate + NAD+ <=> Hydroxypyruvate + NADH + H+ (R01388, EC 1.1.1.81). Catalysed by glyoxylate/hydroxypyruvate/2-ketogluconate reductase: ghrB (NCTC11468_00018); glyoxylate/hydroxypyruvate reductase: ghrA (NCTC11468_01863).
* D-Glycerate <=> 2-Phospho-D-glycerate. D-Glycerate + ATP <=> 2-Phospho-D-glycerate + ADP (R08572, EC 2.7.1.165). Catalysed by glycerate 2-kinase: glxK (NCTC11468_00216).
* 2-Phospho-D-glycerate <=> Phosphoenolpyruvate. 2-Phospho-D-glycerate <=> Phosphoenolpyruvate + H2O (R00658, EC 4.2.1.11). Catalysed by enolase 1/2/3: eno (NCTC11468_00889).
* Acetate <=> Acetyl-CoA. ATP + Acetate + CoA <=> AMP + Diphosphate + Acetyl-CoA (R00235, EC 6.2.1.1). Catalysed by acetyl-CoA synthetase: acs (NCTC11468_03339).
* 10-Formyltetrahydrofolate <=> 5,10-Methenyltetrahydrofolate. 5,10-Methenyltetrahydrofolate + H2O <=> 10-Formyltetrahydrofolate + H+ (R01655, EC 3.5.4.9). Catalysed by methylenetetrahydrofolate dehydrogenase (NADP+) / methenyltetrahydrofolate cyclohydrolase: folD_1 (NCTC11468_01123).
* 5,10-Methenyltetrahydrofolate <=> 5,10-Methylenetetrahydrofolate. 5,10-Methylenetetrahydrofolate + NADP+ <=> 5,10-Methenyltetrahydrofolate + NADPH (R01220, EC 1.5.1.5). Catalysed by methylenetetrahydrofolate dehydrogenase (NADP+) / methenyltetrahydrofolate cyclohydrolase: folD_1.
* 5,10-Methylenetetrahydrofolate <=> 5-Methyltetrahydrofolate. 5-Methyltetrahydrofolate + NAD+ <=> 5,10-Methylenetetrahydrofolate + NADH + H+ (R07168, EC 1.5.1.54). Catalysed by methylenetetrahydrofolate reductase (NADH): metF_1 (NCTC11468_03678).
* D-Fructose 6-phosphate <=> D-Fructose 1,6-bisphosphate. ATP + D-Fructose 6-phosphate <=> ADP + D-Fructose 1,6-bisphosphate (R00756, EC 2.7.1.11). Catalysed by 6-phosphofructokinase 1: pfkA (NCTC11468_03701).
* Oxaloacetate <=> Phosphoenolpyruvate. ATP + Oxaloacetate <=> ADP + Phosphoenolpyruvate + CO2 (R00341, EC 4.1.1.49). Catalysed by phosphoenolpyruvate carboxykinase (ATP): pckA (NCTC11468_00071).
* (S)-Malate <=> Pyruvate + CO2. (S)-Malate + NADP+ <=> Pyruvate + CO2 + NADPH + H+ (R00216, EC 1.1.1.40). Catalysed by malate dehydrogenase (oxaloacetate-decarboxylating)(NADP+): maeA_3 (NCTC11468_03622).
* Nitrite <=> Ammonia. Ammonia + 3 NADP+ + 2 H2O <=> Nitrite + 3 NADPH + 3 H+ (R00789, EC 1.7.1.4). Catalysed by nitrite reductase [NAD(P)H]: nirD_2.
* (Z)-But-2-ene-1,2,3-tricarboxylate <=> (2S,3R)-3-Hydroxybutane-1,2,3-tricarboxylate. (2S,3R)-3-Hydroxybutane-1,2,3-tricarboxylate <=> (Z)-But-2-ene-1,2,3-tricarboxylate + H2O (R04425, EC 4.2.1.99). Catalysed by aconitate hydratase 2 / 2-methylisocitrate dehydratase: acnB.
* (S)-Malate <=> Oxaloacetate. (S)-Malate + Quinone <=> Oxaloacetate + Hydroquinone (R00361, EC 1.1.5.4). Catalysed by malate dehydrogenase (quinone): mqo_1 (NCTC11468_01838), mqo_3 (NCTC11468_03641).
* Acetaldehyde <=> Acetate. Acetaldehyde + NAD+ + H2O <=> Acetate + NADH + H+ (R00710, EC 1.2.1.3). Catalysed by aldehyde dehydrogenase (NAD+): puuC_1 (NCTC11468_01854), puuC_3 (NCTC11468_02322).
* Glycolaldehyde <=> Glycolate. Glycolaldehyde + NAD+ + H2O <=> Glycolate + NADH + H+ (R01333, EC 1.2.1.21). Catalysed by lactaldehyde dehydrogenase / glycolaldehyde dehydrogenase: aldA (NCTC11468_03174).
* Glycolate <=> Glyoxylate. Glycolate + NADP+ <=> Glyoxylate + NADPH + H+ (R00465, EC 1.1.1.79). Catalysed by glyoxylate/hydroxypyruvate/2-ketogluconate reductase: ghrB; glyoxylate/hydroxypyruvate reductase: ghrA.
* Pyruvate <=> Phosphoenolpyruvate. ATP + Pyruvate <=> ADP + Phosphoenolpyruvate (R00200, EC 2.7.1.40). Catalysed by pyruvate kinase: pykF (NCTC11468_01748), pykA (NCTC11468_02114).
* Pyruvate <=> Acetyl-CoA. Pyruvate + CoA + NAD+ <=> Acetyl-CoA + CO2 + NADH + H+ (R00209, EC 1.2.1.104). Catalysed by dihydrolipoyl dehydrogenase: lpdA (NCTC11468_03063); pyruvate dehydrogenase E2 component (dihydrolipoyllysine-residue acetyltransferase): aceF_2 (NCTC11468_03065).
* Pyruvate <=> Acetyl-CoA. Acetyl-CoA + Formate <=> CoA + Pyruvate (R00212, EC 2.3.1.54). Catalysed by formate C-acetyltransferase: pflB_1 (NCTC11468_01340), pflB_2 (NCTC11468_01341).
* Succinate semialdehyde <=> Succinate. Succinate semialdehyde + NAD+ + H2O <=> Succinate + NADH + H+ (R00713, EC 1.2.1.16, 1.2.1.24). Catalysed by succinate-semialdehyde dehydrogenase / glutarate-semialdehyde dehydrogenase: gabD1; succinate-semialdehyde dehydrogenase: sad (NCTC11468_03203).
* Succinate semialdehyde <=> Succinate. Succinate semialdehyde + NADP+ + H2O <=> Succinate + NADPH + H+ (R00714, EC 1.2.1.16, 1.2.1.79). Catalysed by succinate-semialdehyde dehydrogenase / glutarate-semialdehyde dehydrogenase: gabD1; succinate-semialdehyde dehydrogenase: sad.
* L-Glutamate <=> L-Glutamine. 2 L-Glutamate + NADP+ <=> L-Glutamine + 2-Oxoglutarate + NADPH + H+ (R00114, EC 1.4.1.13). Catalysed by glutamate synthase (NADPH) large chain: gltB; glutamate synthase (NADPH) small chain: gltD.
* 2-Oxoglutarate <=> Succinyl-CoA. 2-Oxoglutarate + CoA + NAD+ <=> Succinyl-CoA + CO2 + NADH + H+ (R08549, EC 1.2.1.105). Catalysed by 2-oxoglutarate dehydrogenase E1 component: sucA (NCTC11468_01213); dihydrolipoyl dehydrogenase: lpdA; 2-oxoglutarate dehydrogenase E2 component (dihydrolipoamide succinyltransferase): sucB (NCTC11468_01214).
* 4-Aminobutanoate <=> Succinate semialdehyde. 4-Aminobutanoate + 2-Oxoglutarate <=> Succinate semialdehyde + L-Glutamate (R01648, EC 2.6.1.19). Catalysed by 4-aminobutyrate aminotransferase: puuE_2 (NCTC11468_03199); 4-aminobutyrate aminotransferase / (S)-3-amino-2-methylpropionate transaminase / 5-aminovalerate transaminase: gabT_2.
* L-Glutamate <=> L-Glutamyl-tRNA(Glu). tRNA(Glu) + L-Glutamate + ATP <=> L-Glutamyl-tRNA(Glu) + Diphosphate + AMP (R05578, EC 6.1.1.17). Catalysed by glutamyl-tRNA synthetase: gltX (NCTC11468_02668).
